superpathway of chorismate metabolism in Limosilactobacillus fermentum ATCC 14931
Subsystem of Lactobacillus fermentum ATCC 14931 (Tjmoutinho/Lactobacillus), a genome-scale metabolic model of Limosilactobacillus fermentum ATCC 14931. It holds 3 reactions and 1 gene.
The model file names no subsystems; reactions are grouped by the subsystem or pathway that their identifiers have in BiGG, VMH, KEGG or MetaCyc, so a group may be only a fragment of its pathway.

reaction | equation | compartment | EC | gene rule | PMID
GTP 7,8-8,9-dihydrolase | H2O + GTP → Formate + H+ + 7,8-Dihydroneopterin 3'-triphosphate | cytosol | 3.5.4.16 | 525325_._3_._peg_._1357 | -
1,4-dihydroxy-2-naphthoate octaprenyltransferase | 1-4-Dihydroxy-2-naphthoate + Farnesylfarnesylgeraniol → CO2 + PPi + 2-Demethylmenaquinol 8 | cytosol | 2.5.1.74 | - | -
S-adenosylmethione:2-demthylmenaquinole methyltransferase (menaquinone 8) | S-Adenosyl-L-methionine + 2-Demethylmenaquinol 8 → S-Adenosyl-homocysteine + H+ + Menaquinol 8 | cytosol | 2.1.1.163 | - | -